One subsystem of allComparisonData (diCenzo-GC/Tn-Core), a genome-scale metabolic model of an organism or community that the file does not name: 7 reactions and 12 genes.
The model file names no subsystems; reactions are grouped by the subsystem or pathway that their identifiers have in BiGG, VMH, KEGG or MetaCyc, so a group may be only a fragment of its pathway.

1. 5-methyltetrahydrofolate:NAD+ oxidoreductase, EC 1.5.1.20
   NAD + 5-Methyltetrahydrofolate ⇌ H+ + NADH + 5-10-Methylenetetrahydrofolate  (cytosol)
   Genes: sma2143 or smc01843 or smc04340
   Note: PROTEIN_ASSOCIATION:(metF or metF or smc04340);KEGG_RID:R07168;PROTEIN_CLASS:1.5.1.20

2. 5,10-methylenetetrahydrofolate:NADP+ oxidoreductase, EC 1.5.1.5
   NADP + 5-10-Methylenetetrahydrofolate ⇌ NADPH + 5-10-Methenyltetrahydrofolate  (cytosol)
   Genes: (smc03059 or smc02604) and (smc03059 or smc02604)
   Note: PROTEIN_ASSOCIATION:((folD2 or folD1) and (folD2 or folD1));KEGG_RID:R01220;PROTEIN_CLASS:1.5.1.5

3. 5,10-Methenyltetrahydrofolate 5-hydrolase(decyclizing), EC 3.5.4.9
   H2O + 5-10-Methenyltetrahydrofolate ⇌ H+ + 10-Formyltetrahydrofolate  (cytosol)
   Genes: ((smc03059 or smc02604) and (smc03059 or smc02604)) or smc02728
   Note: PROTEIN_ASSOCIATION:(((folD2 or folD1) and (folD2 or folD1)) or fhs);KEGG_RID:R01655;PROTEIN_CLASS:3.5.4.9

4. Formate:tetrahydrofolate ligase (ADP-forming), EC 6.3.4.3
   ATP + Formate + Tetrahydrofolate ⇌ ADP + Phosphate + 10-Formyltetrahydrofolate  (cytosol)
   Genes: smc02728
   Note: PROTEIN_ASSOCIATION:fhs;KEGG_RID:R00943;PROTEIN_CLASS:6.3.4.3

5. L-Methionyl-tRNA formyltransferase, EC 2.1.2.9
   10-Formyltetrahydrofolate + L-Methionyl-tRNA → Tetrahydrofolate + N-Formylmethionyl-tRNA  (cytosol)
   Genes: smc01100
   Note: PROTEIN_ASSOCIATION:fmt;PROTEIN_CLASS:2.1.2.9

6. 5,6,7,8-Tetrahydrofolate:NADP+ oxidoreductase, EC 1.5.1.3
   NADP + Tetrahydrofolate ⇌ H+ + NADPH + Dihydrofolate  (cytosol)
   Genes: (sma1326 or smc04173 or smc01442 or smc02439) or smc00603
   Note: PROTEIN_ASSOCIATION:((sma1326 or smc04173 or folA or smc02439) or smc00603);KEGG_RID:R00939;PROTEIN_CLASS:1.5.1.3

7. Dihydrofolate:NADP+ oxidoreductase, EC 1.5.1.3
   NADP + Dihydrofolate ⇌ H+ + NADPH + Folate  (cytosol)
   Genes: (sma1326 or smc04173 or smc01442 or smc02439) or smc00603
   Note: PROTEIN_ASSOCIATION:((sma1326 or smc04173 or folA or smc02439) or smc00603);KEGG_RID:R02236;PROTEIN_CLASS:1.5.1.3

Genes: smc02728, smc03059, smc02604, sma1326, smc04173, smc01442, smc02439, smc00603, sma2143, smc01843, smc04340, smc01100

Subsystem: One carbon pool by folate